AGORA2 Yersinia enterocolitica subsp palearctica YO527: Glutathione metabolism
Organism: Yersinia enterocolitica subsp palearctica YO527
12 reactions and 20 genes.

reaction | equation | compartment | EC | gene rule | PMID
5GLUP5T1: (5-Glutamyl)-peptide:amino-acid 5-glutamyltransferase | L-3-Cyanoalanine + L-glutamate + H+ <=> gamma-Glutamyl-beta-cyanoalanine + H2O | cytosol | 2.3.2.2 | YEPO527_RS00450 | -
5GLUP5T2: (5-Glutamyl)-peptide:amino-acid 5-glutamyltransferase | L-3-Cyanoalanine + L-glutamate + 2 H+ => gamma-Glutamyl-3-aminopropiononitrile + CO2 + H2O | cytosol | 2.3.2.2 | YEPO527_RS00450 | -
AMPTASECG: Alanyl Aminopeptidase (Cys-Gly) | L-cysteinylglycine + H2O => L-cysteine + Glycine | cytosol | 3.4.11.1, 3.4.11.2, 3.4.11.23, 3.4.13.-, 3.4.13.18 | (YEPO527_RS13040 or YEPO527_RS21675 or YEPO527_RS07095) or YEPO527_RS05230 or YEPO527_RS12125 or YEPO527_RS10750 or YEPO527_RS00290 or YEPO527_RS16160 or WP_005163605.1 | -
GLUCYS: Gamma-Glutamylcysteine Synthetase | ATP + L-cysteine + L-glutamate => ADP + gamma-L-Glutamyl-L-cysteine + H+ + phosphate | cytosol | 6.3.2.2 | YEPO527_RS12270 or WP_005165998.1 | -
GTHS: Glutathione Synthetase | ATP + gamma-L-Glutamyl-L-cysteine + Glycine => ADP + Reduced glutathione + H+ + phosphate | cytosol | 6.3.2.3 | YEPO527_RS12840 | -
GOR: Glutathione: 15-HPETE oxidoreductase | 15(S)-HPETE(1-) + 2 Reduced glutathione <=> Oxidized glutathione + H2O + (15S)-15-Hydroxy-5,8,11-cis-13-trans-eicosatetraenoate | cytosol | - | YEPO527_RS18850 or WP_005161550.1 | -
GTHRD: glutathione disulfide reductase | 2 Reduced glutathione + NADP+ <=> Oxidized glutathione + H+ + NADPH | cytosol | 1.8.1.7 | YEPO527_RS08155 | -
GTHP: Glutathione Peroxidase | 2 Reduced glutathione + Hydrogen peroxide => Oxidized glutathione + 2 H2O | cytosol | 1.11.1.9 | (WP_005161550.1 or YEPO527_RS18850) or (YEPO527_RS18850 or WP_005161550.1) | -
PGCGGCT: Glutathione:poly(4-glutamyl-cysteinyl)glycine 4-glutamylcysteinyltransferase | (gamma-Glutamylcysteine)n-glycine + Reduced glutathione <=> [Glu(-Cys)]n+1-Gly + Glycine | cytosol | - | WP_005160592.1 | -
r0568: (5-L-Glutamyl)-L-Amino-Acid 5-Glutamyltransferase (Cyclizing) | gamma-L-Glutamyl-L-cysteine => 5-oxoprolinate + L-cysteine | cytosol | 2.3.2.4 | WP_005156325.1 | -
GGTA: Gamma-glutamyltransferase | L-cysteinylglycine + L-glutamate => Reduced glutathione + H2O | cytosol | 2.3.2.2 | YEPO527_RS00450 | -
TPTHOR: trypanothione:hydroperoxide oxidoreductase | N1,N8-Bis(glutathionyl)spermidine + Hydroperoxide <=> H2O + ROH + Trypanothione disulfide | cytosol | - | WP_005162091.1 or WP_005160596.1 | -

Genes: YEPO527_RS00450, YEPO527_RS13040, YEPO527_RS21675, YEPO527_RS07095, YEPO527_RS05230, YEPO527_RS12125, YEPO527_RS10750, YEPO527_RS00290, YEPO527_RS16160, WP_005163605.1, YEPO527_RS12270, WP_005165998.1, YEPO527_RS18850, WP_005161550.1, YEPO527_RS08155, YEPO527_RS12840, WP_005160592.1, WP_005162091.1, WP_005160596.1, WP_005156325.1